Pathway: Methane metabolism - Bartonella sp. A1379B
KEGG pathway bara00680
Organism: Bartonella sp. A1379B (Prokaryotes > Bacteria > Alphaproteobacteria > Bartonella)
Derived from the reference map by orthology, which does not show that the pathway is active here.
Class: Metabolism > Energy metabolism

Reactions:
* Glycine => L-Serine. 5,10-Methylenetetrahydrofolate + Glycine + H2O <=> Tetrahydrofolate + L-Serine (R00945, EC 2.1.2.1). Catalysed by glycine hydroxymethyltransferase: BA1379B_004460.
* 2-Phospho-D-glycerate <=> Phosphoenolpyruvate. 2-Phospho-D-glycerate <=> Phosphoenolpyruvate + H2O (R00658, EC 4.2.1.11). Catalysed by enolase 1/2/3: BA1379B_006820.
* Oxaloacetate => (S)-Malate. (S)-Malate + NAD+ <=> Oxaloacetate + NADH + H+ (R00342, EC 1.1.1.37). Catalysed by malate dehydrogenase: BA1379B_012230.
* Acetate <=> Acetyl-CoA. ATP + Acetate + CoA <=> AMP + Diphosphate + Acetyl-CoA (R00235, EC 6.2.1.1). Catalysed by acetyl-CoA synthetase: BA1379B_011410.
* (2R)-3-Sulfolactate => 3-Sulfopyruvate. (2R)-3-Sulfolactate + NAD+ <=> 3-Sulfopyruvate + NADH + H+ (R07136, EC 1.1.1.37). Catalysed by malate dehydrogenase: BA1379B_012230.
* Glycerone phosphate <=> D-Fructose 1,6-bisphosphate. D-Fructose 1,6-bisphosphate <=> Glycerone phosphate + D-Glyceraldehyde 3-phosphate (R01068, EC 4.1.2.13). Catalysed by fructose-bisphosphate aldolase, class I: BA1379B_011050.
* D-Fructose 1,6-bisphosphate => D-Fructose 6-phosphate. D-Fructose 1,6-bisphosphate + H2O <=> D-Fructose 6-phosphate + Orthophosphate (R00762, EC 3.1.3.11). Catalysed by fructose-1,6-bisphosphatase II / sedoheptulose-1,7-bisphosphatase: BA1379B_006190.
* L-Serine => 5,10-Methylenetetrahydromethanopterin. L-Serine + 5,6,7,8-Tetrahydromethanopterin <=> 5,10-Methylenetetrahydromethanopterin + Glycine + H2O (R09099, EC 2.1.2.1). Catalysed by glycine hydroxymethyltransferase: BA1379B_004460.
* 2-Phospho-D-glycerate <=> 3-Phospho-D-glycerate (R01518, EC 5.4.2.11). Catalysed by 2,3-bisphosphoglycerate-dependent phosphoglycerate mutase: BA1379B_009780.
